One subsystem of Escherichia_coli_K12_SEED_model (ErlonMendes/Engenharia-Quimica-MATLAB), a genome-scale metabolic model of Escherichia coli K-12: 7 reactions and 7 genes.

1. L-1-Pyrroline-5-carboxylate:NAD+ oxidoreductase, EC 1.5.1.12
   2 H2O + NAD + 1-Pyrroline-5-carboxylate <=> NADH + L-Glutamate + H+  (cytosol)
   Genes: peg.1002

2. putrescine:2-oxoglutarate aminotransferase, EC 2.6.1.29
   2-Oxoglutarate + Putrescine <=> L-Glutamate + 4-Aminobutanal  (cytosol)
   Genes: peg.3020

3. N2-succinyl-L-ornithine:2-oxoglutarate 5-aminotransferase, EC 2.6.1.81
   2-Oxoglutarate + N2-Succinyl-L-ornithine <=> L-Glutamate + N-Succinyl-L-glutamate 5-semialdehyde  (cytosol)
   Genes: peg.1731

4. N-succinyl-L-glutamate amidohydrolase, EC 3.5.1.96
   H2O + N-Succinyl-L-glutamate <=> L-Glutamate + Succinate  (cytosol)
   Genes: peg.1727

5. N-succinyl-L-glutamate 5-semialdehyde:NAD+ oxidoreductase, EC 1.2.1.71
   H2O + NAD + N-Succinyl-L-glutamate 5-semialdehyde <=> NADH + 2 H+ + N-Succinyl-L-glutamate  (cytosol)
   Genes: peg.1729

6. succinyl-CoA:L-arginine N2-succinyltransferase, EC 2.3.1.109
   L-Arginine + Succinyl-CoA => CoA + H+ + N2-Succinyl-L-arginine  (cytosol)
   Genes: peg.1730

7. N2-succinyl-L-arginine iminohydrolase (decarboxylating), EC 3.5.3.23
   2 H2O + 2 H+ + N2-Succinyl-L-arginine => CO2 + 2 NH3 + N2-Succinyl-L-ornithine  (cytosol)
   Genes: peg.1728

Genes: peg.1729, peg.1002, peg.3020, peg.1731, peg.1730, peg.1727, peg.1728

Subsystem: Arginine and Ornithine Degradation